Glycine, serine, alanine, and threonine metabolism in Escherichia coli P0302308 13
Subsystem of AGORA2 Escherichia coli P0302308 13, a genome-scale metabolic model of Escherichia coli P0302308 13, version 2.01. It holds 22 reactions and 27 genes.

1. Aminoacetone:Oxygen Oxidoreductase (Deaminating) (Flavin-Containing) (AACTOOR), EC 1.4.3.21, 1.4.3.4, 1.4.3.6
   ammonioacetone + H2O + O2 → Hydrogen peroxide + methylglyoxal + Ammonium  (cytosol)
   Genes: ECP030230813_RS09845

2. aspartate kinase, irreversible (ASPKi)
   L-aspartate + ATP → 4-Phospho-L-aspartate + ADP  (cytosol)
   Genes: 1116161.3.4501.peg or 1116161.3.4580.peg or 1116161.3.5049.peg

3. aspartate-semialdehyde dehydrogenase (ASAD), EC 1.2.1.11
   L-Aspartate 4-semialdehyde + NADP+ + phosphate ⇌ 4-Phospho-L-aspartate + H+ + NADPH  (cytosol)
   Genes: 1116161.3.2776_2.peg or 1116161.3.3955_2.peg

4. choline dehydrogenase (CHOLD), EC 1.1.1.-, 1.1.1.1
   Choline + NAD+ → betaine aldehyde + H+ + NADH  (cytosol)
   Genes: ECP030230813_RS04025

5. betaine-aldehyde dehydrogenase (BETALDHx), EC 1.2.1.8
   betaine aldehyde + H2O + NAD+ → glycine betaine + 2 H+ + NADH  (cytosol)
   Genes: ECP030230813_RS04030

6. betaine-aldehyde dehydrogenase (BETALDHy), EC 1.2.1.8
   betaine aldehyde + H2O + NADP+ → glycine betaine + 2 H+ + NADPH  (cytosol)
   Genes: ECP030230813_RS04030

7. homoserine dehydrogenase (NADH) (HSDx), EC 1.1.1.3
   L-homoserine + NAD+ ⇌ L-Aspartate 4-semialdehyde + H+ + NADH  (cytosol)
   Genes: 1116161.3.4501_1.peg or 1116161.3.5049_1.peg

8. homoserine dehydrogenase (NADPH) (HSDy), EC 1.1.1.3
   L-homoserine + NADP+ ⇌ L-Aspartate 4-semialdehyde + H+ + NADPH  (cytosol)
   Genes: 1116161.3.4501.peg or 1116161.3.5049.peg

9. homoserine kinase (HSK), EC 2.7.1.39
   ATP + L-homoserine → ADP + H+ + O-phosphonato-L-homoserine(2-)  (cytosol)
   Genes: 1116161.3.5050_6.peg

10. Threonine Synthase (THRS), EC 4.2.3.1
   H2O + O-phosphonato-L-homoserine(2-) → phosphate + L-threonine  (cytosol)
   Genes: 1116161.3.5051.peg

11. Threonine aldolase (THRAi)
   L-threonine → Acetaldehyde + Glycine  (cytosol)
   Genes: 1116161.3.1316.peg

12. glycine-cleavage complex (GCCa), EC 1.4.4.2
   Glycine + H+ + Lipoylprotein → S-Aminomethyldihydrolipoylprotein + CO2  (cytosol)
   Genes: ECP030230813_RS17660

13. glycine cleavage complex (GCCb), EC 2.1.2.10
   S-Aminomethyldihydrolipoylprotein + 5,6,7,8-Tetrahydrofolate → Dihydrolipolprotein + 5,10-Methylenetetrahydrofolate + Ammonium  (cytosol)
   Genes: ECP030230813_RS17665 and ECP030230813_RS17670

14. glycine-cleavage complex (GCCc), EC 1.8.1.4
   Dihydrolipolprotein + NAD+ → H+ + Lipoylprotein + NADH  (cytosol)
   Genes: ECP030230813_RS02890 or (ECP030230813_RS17660 and ECP030230813_RS17665) or (ECP030230813_RS17665 and unknown genes

15. Glycine Hydroxymethyltransferase, Reversible (GHMT2r), EC 2.1.2.1
   L-serine + 5,6,7,8-Tetrahydrofolate ⇌ Glycine + H2O + 5,10-Methylenetetrahydrofolate  (cytosol)
   Genes: 1116161.3.2989.peg

16. glycine C-acetyltransferase (GLYAT), EC 2.3.1.29
   Acetyl-CoA + Glycine ⇌ L-2-amino-3-oxobutanoic acid + CoA  (cytosol)
   Genes: 1116161.3.3532_5.peg or 1116161.3.4197_4.peg

17. L-threonine dehydrogenase (THRD), EC 1.1.1.103
   NAD+ + L-threonine → L-2-amino-3-oxobutanoic acid + H+ + NADH  (cytosol)
   Genes: 1116161.3.4196.peg

18. L-Threonine Deaminase (THRD_L), EC 4.3.1.19
   L-threonine → 2-Oxobutanoate + Ammonium  (cytosol)
   Genes: 1116161.3.3673_2.peg or 1116161.3.4327_3.peg

19. 3-Phospho-D-glycerateNAD+ 2-oxidoreductase (PGCDr), EC 1.1.1.95
   3-Phospho-D-glycerate + NAD+ ⇌ 3-phosphonatooxypyruvate(3-) + H+ + NADH  (cytosol)
   Genes: 1116161.3.4866.peg

20. Phosphoserine Transaminase (PSERT), EC 2.6.1.52
   3-phosphonatooxypyruvate(3-) + L-glutamate → 2-Oxoglutarate + O-Phospho-L-serine  (cytosol)
   Genes: 1116161.3.1354_2.peg

21. Phosphoserine Phosphatase (L-Serine) (PSP_L), EC 3.1.3.3
   H2O + O-Phospho-L-serine → phosphate + L-serine  (cytosol)
   Genes: 1116161.3.5031_4.peg

22. d_Serine deaminase (SERD_D), EC 4.3.1.18
   D-serine → Ammonium + Pyruvate  (cytosol)
   Genes: ECP030230813_RS14760

Genes: ECP030230813_RS09845, 1116161.3.2776_2.peg, 1116161.3.3955_2.peg, 1116161.3.4501.peg, 1116161.3.4580.peg, 1116161.3.5049.peg, ECP030230813_RS04030, ECP030230813_RS04025, ECP030230813_RS17660, ECP030230813_RS17665, ECP030230813_RS17670, ECP030230813_RS02890, 1116161.3.2989.peg, 1116161.3.3532_5.peg, 1116161.3.4197_4.peg, 1116161.3.4501_1.peg, 1116161.3.5049_1.peg, 1116161.3.5050_6.peg, 1116161.3.4866.peg, 1116161.3.1354_2.peg, 1116161.3.5031_4.peg, ECP030230813_RS14760, 1116161.3.1316.peg, 1116161.3.4196.peg, 1116161.3.3673_2.peg, 1116161.3.4327_3.peg, 1116161.3.5051.peg